2014_05_23_model (marichards/methanococcus): Biotin metabolism
Organism: an organism or community that the file does not name
4 reactions and 4 genes.
The model file names no subsystems; reactions are grouped by the subsystem or pathway that their identifiers have in BiGG, VMH, KEGG or MetaCyc, so a group may be only a fragment of its pathway.

reaction | equation | compartment | EC | gene rule | PMID
6-Carboxyhyxanoate:CoA ligase (AMP-forming) | H + CoA + ATP + Pimelate -> PPi + AMP + Pimeloyl-CoA | cytosol | 6.2.1.14 | mmp1575 | -
6-Carboxyhexanoyl-CoA:L-alanine C-carboxyhexanoyltransferase | H + L-Alanine + Pimeloyl-CoA -> CO2 + CoA + 8-Amino-7-oxononanoate | cytosol | 2.3.1.47 | mmp1574 | -
S-Adenosyl-L-methionine:8-amino-7-oxononanoate aminotransferase | S-Adenosyl-L-methionine + 8-Amino-7-oxononanoate <-> 7-8-Diaminononanoate + S-Adenosyl-4-methylthio-2-oxobutanoate | cytosol | 2.6.1.62 | mmp0865 | -
7,8-Diaminononanoate:carbon-dioxide cyclo-ligase | CO2 + ATP + 7-8-Diaminononanoate -> 3 H + Phosphate + ADP + Dethiobiotin | cytosol | 6.3.3.3 | mmp1573 | -